Butanoate metabolism in Enterococcus faecalis B5076
Subsystem of AGORA2 Enterococcus faecalis B5076, a genome-scale metabolic model of Enterococcus faecalis B5076, version 2.01. It holds 3 reactions and 2 genes.

- (S)-2-Acetolactate + H+ → (R)-Acetoin + CO2 in the cytosol. acetolactate decarboxylase (EC 4.1.1.5), encoded by SQU_RS09540. MetaNetX MNXR79588.
- (R)-Acetoin + CoA + NAD+ ⇌ Acetaldehyde + Acetyl-CoA + H+ + NADH in the cytosol. acetoin dehydrogenase complex (EC 2.3.1.190), no gene assigned. MetaNetX MNXR9077.
- ATP + Butyrate ⇌ ADP + Butanoyl phosphate in the cytosol. Butyrate kinase, reversible (EC 2.7.2.7), encoded by SQU_RS11725. MetaNetX MNXR6040.